Phenylalanine metabolism in Homo sapiens
Subsystem of ecModel_batch (SysBioChalmers/EnzymeConstrained_humanModels), a genome-scale metabolic model of Homo sapiens. It holds 8 reactions and 3 genes.

1. Phenylalanine Transaminase, Mitochondrial (arm)
   AKG + phenylalanine => pmet_PHETA1m  (mitochondria)
   Genes: GOT2 or TAT

2. Phenylalanine Transaminase, Mitochondrial (No1)
   6.3131e-07 prot_P00505 [extracellular] + pmet_PHETA1m [mitochondria] => glutamate [mitochondria] + phenylpyruvate [mitochondria]
   Genes: GOT2

3. Phenylalanine Transaminase, Mitochondrial (reversible) (arm)
   glutamate + phenylpyruvate => pmet_PHETA1m_REV  (mitochondria)
   Genes: GOT2 or TAT

4. Phenylalanine Transaminase, Mitochondrial (reversible) (No1)
   2.5253e-06 prot_P00505 [extracellular] + pmet_PHETA1m_REV [mitochondria] => AKG [mitochondria] + phenylalanine [mitochondria]
   Genes: GOT2

5. Phenylalanine Transaminase, Mitochondrial (reversible) (No2)
   0.00010443 prot_P17735 [extracellular] + pmet_PHETA1m_REV [mitochondria] => AKG [mitochondria] + phenylalanine [mitochondria]
   Genes: TAT

6. Phenylalanine Transaminase, Mitochondrial (No2)
   3.3467e-06 prot_P17735 [extracellular] + pmet_PHETA1m [mitochondria] => glutamate [mitochondria] + phenylpyruvate [mitochondria]
   Genes: TAT

7. Glycine-N-Acetyltransferase (No1)
   glycine [mitochondria] + phenylacetyl-CoA [mitochondria] + 8.6806e-05 prot_Q6IB77 [extracellular] => CoA [mitochondria] + H+ [mitochondria] + Phenylacetylglycine [mitochondria]
   Genes: GLYAT

8. Glycine-N-Acetyltransferase (reversible) (No1)
   CoA [mitochondria] + H+ [mitochondria] + Phenylacetylglycine [mitochondria] + 2.1411e-05 prot_Q6IB77 [extracellular] => glycine [mitochondria] + phenylacetyl-CoA [mitochondria]
   Genes: GLYAT

Genes: GOT2, TAT, GLYAT